Transport in Lactobacillus delbrueckii subsp. delbrueckii DSM 20074 = JCM 1012
Subsystem of Lactobacillus delbrueckii subsp. delbrueckii DSM 20074 = JCM 1012 (Tjmoutinho/Lactobacillus), a genome-scale metabolic model of Lactobacillus delbrueckii subsp. delbrueckii DSM 20074 = JCM 1012. It holds 92 reactions and 71 genes.
The model file names no subsystems; reactions are grouped by the subsystem or pathway that their identifiers have in BiGG, VMH, KEGG or MetaCyc, so a group may be only a fragment of its pathway.

1. L-methionine R-oxide transport via ABC system (rxn05614_c)
   H2O [cytosol] + ATP [cytosol] + L-methionine R-oxide [extracellular] → ADP [cytosol] + Phosphate [cytosol] + H+ [cytosol] + L-methionine R-oxide [cytosol]
   Genes: (1423823_._4_._peg_._1656 or 1423823_._4_._peg_._307) and 1423823_._4_._peg_._309

2. Lead (Pb+2) ABC transporter (rxn10344_c)
   H2O [cytosol] + ATP [cytosol] + Pb [cytosol] → ADP [cytosol] + Phosphate [cytosol] + H+ [cytosol] + Pb [extracellular]
   Genes: 1423823_._4_._peg_._1454 or 1423823_._4_._peg_._173

3. glycine transport in/out via proton symport (rxn05582_c), EC 2.A.3.1.-
   Glycine [extracellular] + H+ [extracellular] ⇌ Glycine [cytosol] + H+ [cytosol]
   Genes: 1423823_._4_._peg_._1197

4. oligopeptide-transporting ATPase (rxn05542_c), EC 3.6.3.23, 3.A.1.5.-
   H2O [cytosol] + ATP [cytosol] + L-alanylglycine [extracellular] → ADP [cytosol] + Phosphate [cytosol] + H+ [cytosol] + L-alanylglycine [cytosol]
   Genes: (1423823_._4_._peg_._1804 or 1423823_._4_._peg_._833) or (1423823_._4_._peg_._1802 or 1423823_._4_._peg_._831) or (1423823_._4_._peg_._1803 or 1423823_._4_._peg_._834) or (1423823_._4_._peg_._1111 or 1423823_._4_._peg_._1119 or 1423823_._4_._peg_._1749 or 1423823_._4_._peg_._1793 or 1423823_._4_._peg_._1794 or 1423823_._4_._peg_._1795 or 1423823_._4_._peg_._1796 or 1423823_._4_._peg_._1797 or 1423823_._4_._peg_._1798 or 1423823_._4_._peg_._1800 or 1423823_._4_._peg_._1898 or 1423823_._4_._peg_._1953 or 1423823_._4_._peg_._201 or 1423823_._4_._peg_._202 or 1423823_._4_._peg_._203 or 1423823_._4_._peg_._204 or 1423823_._4_._peg_._297 or 1423823_._4_._peg_._427 or 1423823_._4_._peg_._428 or 1423823_._4_._peg_._829 or 1423823_._4_._peg_._830 or 1423823_._4_._peg_._856 or 1423823_._4_._peg_._857)

5. Dipeptide transport via ABC system (ala-thr) (rxn05545_c), EC 3.A.1.5.-
   H2O [cytosol] + ATP [cytosol] + ala-L-Thr-L [extracellular] → ADP [cytosol] + Phosphate [cytosol] + H+ [cytosol] + ala-L-Thr-L [cytosol]
   Genes: (1423823_._4_._peg_._1804 or 1423823_._4_._peg_._833) or (1423823_._4_._peg_._1802 or 1423823_._4_._peg_._831) or (1423823_._4_._peg_._1803 or 1423823_._4_._peg_._834) or (1423823_._4_._peg_._1111 or 1423823_._4_._peg_._1119 or 1423823_._4_._peg_._1749 or 1423823_._4_._peg_._1793 or 1423823_._4_._peg_._1794 or 1423823_._4_._peg_._1795 or 1423823_._4_._peg_._1796 or 1423823_._4_._peg_._1797 or 1423823_._4_._peg_._1798 or 1423823_._4_._peg_._1800 or 1423823_._4_._peg_._1898 or 1423823_._4_._peg_._1953 or 1423823_._4_._peg_._201 or 1423823_._4_._peg_._202 or 1423823_._4_._peg_._203 or 1423823_._4_._peg_._204 or 1423823_._4_._peg_._297 or 1423823_._4_._peg_._427 or 1423823_._4_._peg_._428 or 1423823_._4_._peg_._829 or 1423823_._4_._peg_._830 or 1423823_._4_._peg_._856 or 1423823_._4_._peg_._857)

6. Dipeptide transport via ABC system (ala-glu) (rxn05541_c), EC 3.A.1.5.-
   H2O [cytosol] + ATP [cytosol] + ala-L-glu-L [extracellular] → ADP [cytosol] + Phosphate [cytosol] + H+ [cytosol] + ala-L-glu-L [cytosol]
   Genes: (1423823_._4_._peg_._1804 or 1423823_._4_._peg_._833) or (1423823_._4_._peg_._1802 or 1423823_._4_._peg_._831) or (1423823_._4_._peg_._1803 or 1423823_._4_._peg_._834) or (1423823_._4_._peg_._1111 or 1423823_._4_._peg_._1119 or 1423823_._4_._peg_._1749 or 1423823_._4_._peg_._1793 or 1423823_._4_._peg_._1794 or 1423823_._4_._peg_._1795 or 1423823_._4_._peg_._1796 or 1423823_._4_._peg_._1797 or 1423823_._4_._peg_._1798 or 1423823_._4_._peg_._1800 or 1423823_._4_._peg_._1898 or 1423823_._4_._peg_._1953 or 1423823_._4_._peg_._201 or 1423823_._4_._peg_._202 or 1423823_._4_._peg_._203 or 1423823_._4_._peg_._204 or 1423823_._4_._peg_._297 or 1423823_._4_._peg_._427 or 1423823_._4_._peg_._428 or 1423823_._4_._peg_._829 or 1423823_._4_._peg_._830 or 1423823_._4_._peg_._856 or 1423823_._4_._peg_._857)

7. salicin transport via PEP:Pyr PTS (rxn05647_c)
   Phosphoenolpyruvate [cytosol] + Salicin [extracellular] ⇌ Pyruvate [cytosol] + Salicin-6P [cytosol]
   Genes: 1423823_._4_._peg_._93

8. D-glucosamine transport via PEP:Pyr PTS (rxn05569_c)
   Phosphoenolpyruvate [cytosol] + GLUM [extracellular] ⇌ Pyruvate [cytosol] + D-Glucosamine phosphate [cytosol]
   Genes: 1423823_._4_._peg_._93

9. D-fructose transport via PEP:Pyr PTS (rxn05560_c)
   Phosphoenolpyruvate [cytosol] + D-Fructose [extracellular] ⇌ Pyruvate [cytosol] + D-fructose-1-phosphate [cytosol]
   Genes: 1423823_._4_._peg_._1414 and 1423823_._4_._peg_._1414 and 1423823_._4_._peg_._1414 and 1423823_._4_._peg_._93

10. mannitol transport via PEP:Pyr PTS (rxn05617_c)
   Phosphoenolpyruvate [cytosol] + D-Mannitol [extracellular] ⇌ Pyruvate [cytosol] + D-mannitol-1-phosphate [cytosol]
   Genes: 1423823_._4_._peg_._93

11. maltose transport via PEP:Pyr PTS (rxn05607_c)
   Phosphoenolpyruvate [cytosol] + Maltose [extracellular] ⇌ Pyruvate [cytosol] + maltose-6-phosphate [cytosol]
   Genes: 1423823_._4_._peg_._93

12. sucrose transport via PEP:Pyr PTS (rxn05655_c)
   Phosphoenolpyruvate [cytosol] + Sucrose [extracellular] ⇌ Pyruvate [cytosol] + 6-Phosphosucrose [cytosol]
   Genes: 1423823_._4_._peg_._1178 and 1423823_._4_._peg_._1178 and 1423823_._4_._peg_._93

13. Galactitol transport via PEP:Pyr PTS (rxn05567_c)
   Phosphoenolpyruvate [cytosol] + Dulcose [extracellular] ⇌ Pyruvate [cytosol] + Galactitol 1-phosphate [cytosol]
   Genes: 1423823_._4_._peg_._93

14. N-Acetyl-D-glucosamine transport via PEP:Pyr PTS (rxn05485_c)
   Phosphoenolpyruvate [cytosol] + N-Acetyl-D-glucosamine [extracellular] ⇌ Pyruvate [cytosol] + N-Acetyl-D-glucosamine 6-phosphate [cytosol]
   Genes: 1423823_._4_._peg_._93

15. arbutin transport via PEP:Pyr PTS (rxn05501_c)
   Phosphoenolpyruvate [cytosol] + Ursin [extracellular] ⇌ Pyruvate [cytosol] + Arbutin-6P [cytosol]
   Genes: 1423823_._4_._peg_._93

16. D-sorbitol transport via PEP:Pyr PTS (rxn10184_c)
   Phosphoenolpyruvate [cytosol] + Sorbitol [extracellular] ⇌ Pyruvate [cytosol] + Sorbitol 6-phosphate [cytosol]
   Genes: 1423823_._4_._peg_._93

17. D-mannose transport via PEP:Pyr PTS (rxn05610_c)
   Phosphoenolpyruvate [cytosol] + D-Mannose [extracellular] ⇌ Pyruvate [cytosol] + D-mannose-6-phosphate [cytosol]
   Genes: 1423823_._4_._peg_._1200 or (1423823_._4_._peg_._1201 and 1423823_._4_._peg_._1202 and 1423823_._4_._peg_._1202 and 1423823_._4_._peg_._93)

18. D-glucose transport via PEP:Pyr PTS (rxn05226_c)
   D-Glucose [extracellular] + Phosphoenolpyruvate [cytosol] ⇌ Pyruvate [cytosol] + D-glucose-6-phosphate [cytosol]
   Genes: 1423823_._4_._peg_._93

19. trehalose transport via PEP:Pyr PTS (rxn02005_c)
   Phosphoenolpyruvate [cytosol] + TRHL [extracellular] ⇌ Pyruvate [cytosol] + Trehalose 6-phosphate [cytosol]
   Genes: 1423823_._4_._peg_._93

20. cellobiose transport via PEP:Pyr PTS (rxn05518_c)
   Phosphoenolpyruvate [cytosol] + CELB [extracellular] ⇌ Pyruvate [cytosol] + cellobiose 6-phoshate [cytosol]
   Genes: (1423823_._4_._peg_._1301 or 1423823_._4_._peg_._1492 or 1423823_._4_._peg_._1493 or 1423823_._4_._peg_._60) or 1423823_._4_._peg_._699

21. Cadmium-translocating P-type ATPase (rxn05516_c), EC 3.6.3.3, 3.6.3.46, 3.A.3.-.-
   H2O [cytosol] + ATP [cytosol] + Cd2+ [cytosol] → ADP [cytosol] + Phosphate [cytosol] + H+ [cytosol] + Cd2+ [extracellular]
   Genes: 1423823_._4_._peg_._1454 or 1423823_._4_._peg_._173

22. H2Ot5 (rxn05319_c)
   H2O [cytosol] → H2O [extracellular]

23. oligopeptide-transporting ATPase (rxn05539_c), EC 3.6.3.23, 3.A.1.5.-
   H2O [cytosol] + ATP [cytosol] + Cys-Gly [extracellular] → ADP [cytosol] + Phosphate [cytosol] + H+ [cytosol] + Cys-Gly [cytosol]
   Genes: (1423823_._4_._peg_._1804 or 1423823_._4_._peg_._833) or (1423823_._4_._peg_._1802 or 1423823_._4_._peg_._831) or (1423823_._4_._peg_._1803 or 1423823_._4_._peg_._834) or (1423823_._4_._peg_._1111 or 1423823_._4_._peg_._1119 or 1423823_._4_._peg_._1749 or 1423823_._4_._peg_._1793 or 1423823_._4_._peg_._1794 or 1423823_._4_._peg_._1795 or 1423823_._4_._peg_._1796 or 1423823_._4_._peg_._1797 or 1423823_._4_._peg_._1798 or 1423823_._4_._peg_._1800 or 1423823_._4_._peg_._1898 or 1423823_._4_._peg_._1953 or 1423823_._4_._peg_._201 or 1423823_._4_._peg_._202 or 1423823_._4_._peg_._203 or 1423823_._4_._peg_._204 or 1423823_._4_._peg_._297 or 1423823_._4_._peg_._427 or 1423823_._4_._peg_._428 or 1423823_._4_._peg_._829 or 1423823_._4_._peg_._830 or 1423823_._4_._peg_._856 or 1423823_._4_._peg_._857)

24. Ammonia transport via diffusion (rxn05466_c)
   NH3 [extracellular] ⇌ NH3 [cytosol]
   Genes: 1423823_._4_._peg_._1094

25. arginine/ornithine antiporter (rxn10131_c)
   L-Arginine [extracellular] + Ornithine [cytosol] ⇌ L-Arginine [cytosol] + Ornithine [extracellular]
   Genes: 1423823_._4_._peg_._1229 or 1423823_._4_._peg_._447

26. oligopeptide-transporting ATPase (rxn05535_c), EC 3.6.3.23, 3.A.1.5.-
   H2O [cytosol] + ATP [cytosol] + Gly-Met [extracellular] → ADP [cytosol] + Phosphate [cytosol] + H+ [cytosol] + Gly-Met [cytosol]
   Genes: (1423823_._4_._peg_._1804 or 1423823_._4_._peg_._833) or (1423823_._4_._peg_._1802 or 1423823_._4_._peg_._831) or (1423823_._4_._peg_._1803 or 1423823_._4_._peg_._834) or (1423823_._4_._peg_._1111 or 1423823_._4_._peg_._1119 or 1423823_._4_._peg_._1749 or 1423823_._4_._peg_._1793 or 1423823_._4_._peg_._1794 or 1423823_._4_._peg_._1795 or 1423823_._4_._peg_._1796 or 1423823_._4_._peg_._1797 or 1423823_._4_._peg_._1798 or 1423823_._4_._peg_._1800 or 1423823_._4_._peg_._1898 or 1423823_._4_._peg_._1953 or 1423823_._4_._peg_._201 or 1423823_._4_._peg_._202 or 1423823_._4_._peg_._203 or 1423823_._4_._peg_._204 or 1423823_._4_._peg_._297 or 1423823_._4_._peg_._427 or 1423823_._4_._peg_._428 or 1423823_._4_._peg_._829 or 1423823_._4_._peg_._830 or 1423823_._4_._peg_._856 or 1423823_._4_._peg_._857)

27. phosphate-transporting ATPase (rxn05145_c), EC 3.6.3.27, 3.A.1.7.-, 7.3.2.1
   H2O [cytosol] + ATP [cytosol] + Phosphate [extracellular] ⇌ ADP [cytosol] + 2 Phosphate [cytosol] + H+ [cytosol]
   Genes: 1423823_._4_._peg_._433 and 1423823_._4_._peg_._434 and 1423823_._4_._peg_._435 and 1423823_._4_._peg_._436

28. nonpolar-amino-acid-transporting ATPase (rxn05219_c), EC 3.6.3.22
   H2O [cytosol] + ATP [cytosol] + L-Methionine [extracellular] → ADP [cytosol] + Phosphate [cytosol] + L-Methionine [cytosol] + H+ [cytosol]
   Genes: (1423823_._4_._peg_._1656 or 1423823_._4_._peg_._307) and 1423823_._4_._peg_._309

29. Choline ABC transport (rxn05184_c)
   H2O [cytosol] + ATP [cytosol] + Choline sulfate [extracellular] → ADP [cytosol] + Phosphate [cytosol] + H+ [cytosol] + Choline sulfate [cytosol]
   Genes: 1423823_._4_._peg_._1077

30. zinc transport via ABC system (rxn05150_c), EC 3.A.1.15.-, 7.2.2.s
   H2O [cytosol] + ATP [cytosol] + Zn2+ [extracellular] → ADP [cytosol] + Phosphate [cytosol] + Zn2+ [cytosol] + H+ [cytosol]
   Genes: 1423823_._4_._peg_._1412

31. choline transport via ABC system (rxn05159_c)
   H2O [cytosol] + ATP [cytosol] + Choline [extracellular] → ADP [cytosol] + Phosphate [cytosol] + H+ [cytosol] + Choline [cytosol]
   Genes: 1423823_._4_._peg_._1077

32. oligopeptide-transporting ATPase (rxn05533_c), EC 3.6.3.23, 3.A.1.5.-
   H2O [cytosol] + ATP [cytosol] + ala-L-asp-L [extracellular] → ADP [cytosol] + Phosphate [cytosol] + H+ [cytosol] + ala-L-asp-L [cytosol]
   Genes: (1423823_._4_._peg_._1804 or 1423823_._4_._peg_._833) or (1423823_._4_._peg_._1802 or 1423823_._4_._peg_._831) or (1423823_._4_._peg_._1803 or 1423823_._4_._peg_._834) or (1423823_._4_._peg_._1111 or 1423823_._4_._peg_._1119 or 1423823_._4_._peg_._1749 or 1423823_._4_._peg_._1793 or 1423823_._4_._peg_._1794 or 1423823_._4_._peg_._1795 or 1423823_._4_._peg_._1796 or 1423823_._4_._peg_._1797 or 1423823_._4_._peg_._1798 or 1423823_._4_._peg_._1800 or 1423823_._4_._peg_._1898 or 1423823_._4_._peg_._1953 or 1423823_._4_._peg_._201 or 1423823_._4_._peg_._202 or 1423823_._4_._peg_._203 or 1423823_._4_._peg_._204 or 1423823_._4_._peg_._297 or 1423823_._4_._peg_._427 or 1423823_._4_._peg_._428 or 1423823_._4_._peg_._829 or 1423823_._4_._peg_._830 or 1423823_._4_._peg_._856 or 1423823_._4_._peg_._857)

33. Gly-Phe ABC transporters (rxn12850_c), EC 3.A.1.5.-
   H2O [cytosol] + ATP [cytosol] + Gly-Phe [extracellular] → ADP [cytosol] + Phosphate [cytosol] + H+ [cytosol] + Gly-Phe [cytosol]
   Genes: (1423823_._4_._peg_._1804 or 1423823_._4_._peg_._833) or (1423823_._4_._peg_._1802 or 1423823_._4_._peg_._831) or (1423823_._4_._peg_._1803 or 1423823_._4_._peg_._834) or (1423823_._4_._peg_._1111 or 1423823_._4_._peg_._1119 or 1423823_._4_._peg_._1749 or 1423823_._4_._peg_._1793 or 1423823_._4_._peg_._1794 or 1423823_._4_._peg_._1795 or 1423823_._4_._peg_._1796 or 1423823_._4_._peg_._1797 or 1423823_._4_._peg_._1798 or 1423823_._4_._peg_._1800 or 1423823_._4_._peg_._1898 or 1423823_._4_._peg_._1953 or 1423823_._4_._peg_._201 or 1423823_._4_._peg_._202 or 1423823_._4_._peg_._203 or 1423823_._4_._peg_._204 or 1423823_._4_._peg_._297 or 1423823_._4_._peg_._427 or 1423823_._4_._peg_._428 or 1423823_._4_._peg_._829 or 1423823_._4_._peg_._830 or 1423823_._4_._peg_._856 or 1423823_._4_._peg_._857)

34. D-serine transport via proton symport (rxn05649_c), EC 2.A.3.1.-
   H+ [extracellular] + D-Serine [extracellular] ⇌ H+ [cytosol] + D-Serine [cytosol]
   Genes: 1423823_._4_._peg_._1197

35. SERt2 (rxn05307_c), EC 2.A.42.-.-
   L-Serine [extracellular] + H+ [extracellular] ⇌ L-Serine [cytosol] + H+ [cytosol]
   Genes: 1423823_._4_._peg_._1197

36. D-methionine transport via ABC system (rxn05183_c), EC 7.4.2.j
   H2O [cytosol] + ATP [cytosol] + D-Methionine [extracellular] → ADP [cytosol] + Phosphate [cytosol] + H+ [cytosol] + D-Methionine [cytosol]
   Genes: (1423823_._4_._peg_._1656 or 1423823_._4_._peg_._307) and 1423823_._4_._peg_._309

37. Butyro-betaine ABC transport (rxn05193_c)
   H2O [cytosol] + ATP [cytosol] + Butyro-betaine [extracellular] → ADP [cytosol] + Phosphate [cytosol] + H+ [cytosol] + Butyro-betaine [cytosol]
   Genes: 1423823_._4_._peg_._630 and 1423823_._4_._peg_._630 and 1423823_._4_._peg_._631

38. Gly-Cys ABC transporters (rxn12848_c), EC 3.A.1.5.-
   H2O [cytosol] + ATP [cytosol] + Gly-Cys [extracellular] → ADP [cytosol] + Phosphate [cytosol] + H+ [cytosol] + Gly-Cys [cytosol]
   Genes: (1423823_._4_._peg_._1804 or 1423823_._4_._peg_._833) or (1423823_._4_._peg_._1802 or 1423823_._4_._peg_._831) or (1423823_._4_._peg_._1803 or 1423823_._4_._peg_._834) or (1423823_._4_._peg_._1111 or 1423823_._4_._peg_._1119 or 1423823_._4_._peg_._1749 or 1423823_._4_._peg_._1793 or 1423823_._4_._peg_._1794 or 1423823_._4_._peg_._1795 or 1423823_._4_._peg_._1796 or 1423823_._4_._peg_._1797 or 1423823_._4_._peg_._1798 or 1423823_._4_._peg_._1800 or 1423823_._4_._peg_._1898 or 1423823_._4_._peg_._1953 or 1423823_._4_._peg_._201 or 1423823_._4_._peg_._202 or 1423823_._4_._peg_._203 or 1423823_._4_._peg_._204 or 1423823_._4_._peg_._297 or 1423823_._4_._peg_._427 or 1423823_._4_._peg_._428 or 1423823_._4_._peg_._829 or 1423823_._4_._peg_._830 or 1423823_._4_._peg_._856 or 1423823_._4_._peg_._857)

39. Xanthine ion-coupled transport (rxn05202_c), EC 2.A.40.-.-
   H+ [extracellular] + XAN [extracellular] ⇌ H+ [cytosol] + XAN [cytosol]
   Genes: 1423823_._4_._peg_._1817

40. oligopeptide-transporting ATPase (rxn05547_c), EC 3.6.3.23, 3.A.1.5.-
   H2O [cytosol] + ATP [cytosol] + Gly-Gln [extracellular] → ADP [cytosol] + Phosphate [cytosol] + H+ [cytosol] + Gly-Gln [cytosol]
   Genes: (1423823_._4_._peg_._1804 or 1423823_._4_._peg_._833) or (1423823_._4_._peg_._1802 or 1423823_._4_._peg_._831) or (1423823_._4_._peg_._1803 or 1423823_._4_._peg_._834) or (1423823_._4_._peg_._1111 or 1423823_._4_._peg_._1119 or 1423823_._4_._peg_._1749 or 1423823_._4_._peg_._1793 or 1423823_._4_._peg_._1794 or 1423823_._4_._peg_._1795 or 1423823_._4_._peg_._1796 or 1423823_._4_._peg_._1797 or 1423823_._4_._peg_._1798 or 1423823_._4_._peg_._1800 or 1423823_._4_._peg_._1898 or 1423823_._4_._peg_._1953 or 1423823_._4_._peg_._201 or 1423823_._4_._peg_._202 or 1423823_._4_._peg_._203 or 1423823_._4_._peg_._204 or 1423823_._4_._peg_._297 or 1423823_._4_._peg_._427 or 1423823_._4_._peg_._428 or 1423823_._4_._peg_._829 or 1423823_._4_._peg_._830 or 1423823_._4_._peg_._856 or 1423823_._4_._peg_._857)

41. riboflavin transport in via proton symport (rxn05645_c)
   H+ [extracellular] + Riboflavin [extracellular] ⇌ H+ [cytosol] + Riboflavin [cytosol]
   Genes: 1423823_._4_._peg_._356

42. D-alanine transport via proton symport (rxn05494_c), EC 2.A.3.1.-
   H+ [extracellular] + D-Alanine [extracellular] ⇌ H+ [cytosol] + D-Alanine [cytosol]
   Genes: 1423823_._4_._peg_._1197 or 1423823_._4_._peg_._1197

43. Glycine betaine transport via ABC system (rxn05181_c), EC 3.A.1.12.-
   H2O [cytosol] + ATP [cytosol] + BET [extracellular] → ADP [cytosol] + Phosphate [cytosol] + H+ [cytosol] + BET [cytosol]
   Genes: (1423823_._4_._peg_._630 and 1423823_._4_._peg_._630 and 1423823_._4_._peg_._631) or 1423823_._4_._peg_._631

44. Gly-Try ABC transporters (rxn12851_c), EC 3.A.1.5.-
   H2O [cytosol] + ATP [cytosol] + Gly-Tyr [extracellular] → ADP [cytosol] + Phosphate [cytosol] + H+ [cytosol] + Gly-Tyr [cytosol]
   Genes: (1423823_._4_._peg_._1804 or 1423823_._4_._peg_._833) or (1423823_._4_._peg_._1802 or 1423823_._4_._peg_._831) or (1423823_._4_._peg_._1803 or 1423823_._4_._peg_._834) or (1423823_._4_._peg_._1111 or 1423823_._4_._peg_._1119 or 1423823_._4_._peg_._1749 or 1423823_._4_._peg_._1793 or 1423823_._4_._peg_._1794 or 1423823_._4_._peg_._1795 or 1423823_._4_._peg_._1796 or 1423823_._4_._peg_._1797 or 1423823_._4_._peg_._1798 or 1423823_._4_._peg_._1800 or 1423823_._4_._peg_._1898 or 1423823_._4_._peg_._1953 or 1423823_._4_._peg_._201 or 1423823_._4_._peg_._202 or 1423823_._4_._peg_._203 or 1423823_._4_._peg_._204 or 1423823_._4_._peg_._297 or 1423823_._4_._peg_._427 or 1423823_._4_._peg_._428 or 1423823_._4_._peg_._829 or 1423823_._4_._peg_._830 or 1423823_._4_._peg_._856 or 1423823_._4_._peg_._857)

45. ATP phosphohydrolase (ferric-ion-transporting) (rxn05195_c), EC 3.6.3.30, 7.2.2.e
   H2O [cytosol] + ATP [cytosol] + fe3 [extracellular] → ADP [cytosol] + Phosphate [cytosol] + H+ [cytosol] + fe3 [cytosol]

46. Proton sodium antiport (rxn05209_c)
   H+ [cytosol] + Na+ [extracellular] ⇌ H+ [extracellular] + Na+ [cytosol]
   Genes: 1423823_._4_._peg_._1523 or (1423823_._4_._peg_._1204 and 1423823_._4_._peg_._1523)

47. cobalt transport in/out via permease (no H+) (rxn10474_c)
   Co2+ [cytosol] ⇌ Co2+ [extracellular]
   Genes: 1423823_._4_._peg_._1255

48. arsenobetaine transport in via ABC system (rxn05504_c)
   H2O [cytosol] + ATP [cytosol] + ARSENOBETAINE [extracellular] → ADP [cytosol] + Phosphate [cytosol] + H+ [cytosol] + ARSENOBETAINE [cytosol]
   Genes: 1423823_._4_._peg_._630 and 1423823_._4_._peg_._630 and 1423823_._4_._peg_._631

49. L-methionine S-oxide transport via ABC system (rxn05613_c)
   H2O [cytosol] + ATP [cytosol] + L-Methionine S-oxide [extracellular] → ADP [cytosol] + Phosphate [cytosol] + H+ [cytosol] + L-Methionine S-oxide [cytosol]
   Genes: (1423823_._4_._peg_._1656 or 1423823_._4_._peg_._307) and 1423823_._4_._peg_._309

50. Mercury (Hg+2) ABC transporter (rxn10343_c)
   H2O [cytosol] + ATP [cytosol] + Hg2+ [cytosol] → ADP [cytosol] + Phosphate [cytosol] + H+ [cytosol] + Hg2+ [extracellular]
   Genes: 1423823_._4_._peg_._1454 or 1423823_._4_._peg_._173

51. oligopeptide-transporting ATPase (rxn05544_c), EC 3.6.3.23, 3.A.1.5.-
   H2O [cytosol] + ATP [cytosol] + Ala-Leu [extracellular] → ADP [cytosol] + Phosphate [cytosol] + H+ [cytosol] + Ala-Leu [cytosol]
   Genes: (1423823_._4_._peg_._1804 or 1423823_._4_._peg_._833) or (1423823_._4_._peg_._1802 or 1423823_._4_._peg_._831) or (1423823_._4_._peg_._1803 or 1423823_._4_._peg_._834) or (1423823_._4_._peg_._1111 or 1423823_._4_._peg_._1119 or 1423823_._4_._peg_._1749 or 1423823_._4_._peg_._1793 or 1423823_._4_._peg_._1794 or 1423823_._4_._peg_._1795 or 1423823_._4_._peg_._1796 or 1423823_._4_._peg_._1797 or 1423823_._4_._peg_._1798 or 1423823_._4_._peg_._1800 or 1423823_._4_._peg_._1898 or 1423823_._4_._peg_._1953 or 1423823_._4_._peg_._201 or 1423823_._4_._peg_._202 or 1423823_._4_._peg_._203 or 1423823_._4_._peg_._204 or 1423823_._4_._peg_._297 or 1423823_._4_._peg_._427 or 1423823_._4_._peg_._428 or 1423823_._4_._peg_._829 or 1423823_._4_._peg_._830 or 1423823_._4_._peg_._856 or 1423823_._4_._peg_._857)

52. oligopeptide-transporting ATPase (rxn05537_c), EC 3.6.3.23
   H2O [cytosol] + ATP [cytosol] + gly-asp-L [extracellular] → ADP [cytosol] + Phosphate [cytosol] + H+ [cytosol] + gly-asp-L [cytosol]
   Genes: (1423823_._4_._peg_._1804 or 1423823_._4_._peg_._833) or (1423823_._4_._peg_._1802 or 1423823_._4_._peg_._831) or (1423823_._4_._peg_._1803 or 1423823_._4_._peg_._834) or (1423823_._4_._peg_._1111 or 1423823_._4_._peg_._1119 or 1423823_._4_._peg_._1749 or 1423823_._4_._peg_._1793 or 1423823_._4_._peg_._1794 or 1423823_._4_._peg_._1795 or 1423823_._4_._peg_._1796 or 1423823_._4_._peg_._1797 or 1423823_._4_._peg_._1798 or 1423823_._4_._peg_._1800 or 1423823_._4_._peg_._1898 or 1423823_._4_._peg_._1953 or 1423823_._4_._peg_._201 or 1423823_._4_._peg_._202 or 1423823_._4_._peg_._203 or 1423823_._4_._peg_._204 or 1423823_._4_._peg_._297 or 1423823_._4_._peg_._427 or 1423823_._4_._peg_._428 or 1423823_._4_._peg_._829 or 1423823_._4_._peg_._830 or 1423823_._4_._peg_._856 or 1423823_._4_._peg_._857)

53. Hypoxanthine ion-coupled transport (rxn05201_c)
   H+ [extracellular] + HYXN [extracellular] ⇌ H+ [cytosol] + HYXN [cytosol]
   Genes: 1423823_._4_._peg_._1555

54. Crotono-betaine ABC transport (rxn05192_c)
   H2O [cytosol] + ATP [cytosol] + crotonobetaine [extracellular] → ADP [cytosol] + Phosphate [cytosol] + H+ [cytosol] + crotonobetaine [cytosol]
   Genes: 1423823_._4_._peg_._630 and 1423823_._4_._peg_._630 and 1423823_._4_._peg_._631

55. Dipeptide transport via ABC system (gly-pro-L) (rxn05538_c), EC 3.A.1.5.-
   H2O [cytosol] + ATP [cytosol] + gly-pro-L [extracellular] → ADP [cytosol] + Phosphate [cytosol] + H+ [cytosol] + gly-pro-L [cytosol]
   Genes: (1423823_._4_._peg_._1804 or 1423823_._4_._peg_._833) or (1423823_._4_._peg_._1802 or 1423823_._4_._peg_._831) or (1423823_._4_._peg_._1803 or 1423823_._4_._peg_._834) or (1423823_._4_._peg_._1111 or 1423823_._4_._peg_._1119 or 1423823_._4_._peg_._1749 or 1423823_._4_._peg_._1793 or 1423823_._4_._peg_._1794 or 1423823_._4_._peg_._1795 or 1423823_._4_._peg_._1796 or 1423823_._4_._peg_._1797 or 1423823_._4_._peg_._1798 or 1423823_._4_._peg_._1800 or 1423823_._4_._peg_._1898 or 1423823_._4_._peg_._1953 or 1423823_._4_._peg_._201 or 1423823_._4_._peg_._202 or 1423823_._4_._peg_._203 or 1423823_._4_._peg_._204 or 1423823_._4_._peg_._297 or 1423823_._4_._peg_._427 or 1423823_._4_._peg_._428 or 1423823_._4_._peg_._829 or 1423823_._4_._peg_._830 or 1423823_._4_._peg_._856 or 1423823_._4_._peg_._857)

56. Gly-Leu ABC transporters (rxn12849_c), EC 3.A.1.5.-
   H2O [cytosol] + ATP [cytosol] + Gly-Leu [extracellular] → ADP [cytosol] + Phosphate [cytosol] + H+ [cytosol] + Gly-Leu [cytosol]
   Genes: (1423823_._4_._peg_._1804 or 1423823_._4_._peg_._833) or (1423823_._4_._peg_._1802 or 1423823_._4_._peg_._831) or (1423823_._4_._peg_._1803 or 1423823_._4_._peg_._834) or (1423823_._4_._peg_._1111 or 1423823_._4_._peg_._1119 or 1423823_._4_._peg_._1749 or 1423823_._4_._peg_._1793 or 1423823_._4_._peg_._1794 or 1423823_._4_._peg_._1795 or 1423823_._4_._peg_._1796 or 1423823_._4_._peg_._1797 or 1423823_._4_._peg_._1798 or 1423823_._4_._peg_._1800 or 1423823_._4_._peg_._1898 or 1423823_._4_._peg_._1953 or 1423823_._4_._peg_._201 or 1423823_._4_._peg_._202 or 1423823_._4_._peg_._203 or 1423823_._4_._peg_._204 or 1423823_._4_._peg_._297 or 1423823_._4_._peg_._427 or 1423823_._4_._peg_._428 or 1423823_._4_._peg_._829 or 1423823_._4_._peg_._830 or 1423823_._4_._peg_._856 or 1423823_._4_._peg_._857)

57. Biotin ABC transporter (rxn05223_c)
   H2O [cytosol] + ATP [cytosol] + BIOT [extracellular] → ADP [cytosol] + Phosphate [cytosol] + H+ [cytosol] + BIOT [cytosol]
   Genes: 1423823_._4_._peg_._1641

58. O2 transport via diffusion (rxn05468_c)
   O2 [extracellular] ⇌ O2 [cytosol]

59. Dipeptide transport via ABC system (gly-glu) (rxn05534_c)
   H2O [cytosol] + ATP [cytosol] + gly-glu-L [extracellular] → ADP [cytosol] + Phosphate [cytosol] + H+ [cytosol] + gly-glu-L [cytosol]
   Genes: (1423823_._4_._peg_._1804 or 1423823_._4_._peg_._833) or (1423823_._4_._peg_._1802 or 1423823_._4_._peg_._831) or (1423823_._4_._peg_._1803 or 1423823_._4_._peg_._834) or (1423823_._4_._peg_._1111 or 1423823_._4_._peg_._1119 or 1423823_._4_._peg_._1749 or 1423823_._4_._peg_._1793 or 1423823_._4_._peg_._1794 or 1423823_._4_._peg_._1795 or 1423823_._4_._peg_._1796 or 1423823_._4_._peg_._1797 or 1423823_._4_._peg_._1798 or 1423823_._4_._peg_._1800 or 1423823_._4_._peg_._1898 or 1423823_._4_._peg_._1953 or 1423823_._4_._peg_._201 or 1423823_._4_._peg_._202 or 1423823_._4_._peg_._203 or 1423823_._4_._peg_._204 or 1423823_._4_._peg_._297 or 1423823_._4_._peg_._427 or 1423823_._4_._peg_._428 or 1423823_._4_._peg_._829 or 1423823_._4_._peg_._830 or 1423823_._4_._peg_._856 or 1423823_._4_._peg_._857)

60. oligopeptide-transporting ATPase (rxn05540_c), EC 3.6.3.23, 3.A.1.5.-
   H2O [cytosol] + ATP [cytosol] + Ala-Gln [extracellular] → ADP [cytosol] + Phosphate [cytosol] + H+ [cytosol] + Ala-Gln [cytosol]
   Genes: (1423823_._4_._peg_._1804 or 1423823_._4_._peg_._833) or (1423823_._4_._peg_._1802 or 1423823_._4_._peg_._831) or (1423823_._4_._peg_._1803 or 1423823_._4_._peg_._834) or (1423823_._4_._peg_._1111 or 1423823_._4_._peg_._1119 or 1423823_._4_._peg_._1749 or 1423823_._4_._peg_._1793 or 1423823_._4_._peg_._1794 or 1423823_._4_._peg_._1795 or 1423823_._4_._peg_._1796 or 1423823_._4_._peg_._1797 or 1423823_._4_._peg_._1798 or 1423823_._4_._peg_._1800 or 1423823_._4_._peg_._1898 or 1423823_._4_._peg_._1953 or 1423823_._4_._peg_._201 or 1423823_._4_._peg_._202 or 1423823_._4_._peg_._203 or 1423823_._4_._peg_._204 or 1423823_._4_._peg_._297 or 1423823_._4_._peg_._427 or 1423823_._4_._peg_._428 or 1423823_._4_._peg_._829 or 1423823_._4_._peg_._830 or 1423823_._4_._peg_._856 or 1423823_._4_._peg_._857)

61. Uracil permease (rxn05197_c), EC 2.A.40.-.-
   H+ [extracellular] + Uracil [extracellular] ⇌ H+ [cytosol] + Uracil [cytosol]
   Genes: 1423823_._4_._peg_._65

62. ATP phosphohydrolase (polar-amino-acid-importing) (rxn05155_c), EC 3.6.3.21, 7.4.2.1
   H2O [cytosol] + ATP [cytosol] + L-Glutamine [extracellular] → ADP [cytosol] + Phosphate [cytosol] + L-Glutamine [cytosol] + H+ [cytosol]
   Genes: 1423823_._4_._peg_._1554 or 1423823_._4_._peg_._2044 or 1423823_._4_._peg_._38

63. Dipeptide transport via ABC system (met-ala) (rxn05536_c), EC 3.A.1.5.-
   H2O [cytosol] + ATP [cytosol] + met-L-ala-L [extracellular] → ADP [cytosol] + Phosphate [cytosol] + H+ [cytosol] + met-L-ala-L [cytosol]
   Genes: (1423823_._4_._peg_._1804 or 1423823_._4_._peg_._833) or (1423823_._4_._peg_._1802 or 1423823_._4_._peg_._831) or (1423823_._4_._peg_._1803 or 1423823_._4_._peg_._834) or (1423823_._4_._peg_._1111 or 1423823_._4_._peg_._1119 or 1423823_._4_._peg_._1749 or 1423823_._4_._peg_._1793 or 1423823_._4_._peg_._1794 or 1423823_._4_._peg_._1795 or 1423823_._4_._peg_._1796 or 1423823_._4_._peg_._1797 or 1423823_._4_._peg_._1798 or 1423823_._4_._peg_._1800 or 1423823_._4_._peg_._1898 or 1423823_._4_._peg_._1953 or 1423823_._4_._peg_._201 or 1423823_._4_._peg_._202 or 1423823_._4_._peg_._203 or 1423823_._4_._peg_._204 or 1423823_._4_._peg_._297 or 1423823_._4_._peg_._427 or 1423823_._4_._peg_._428 or 1423823_._4_._peg_._829 or 1423823_._4_._peg_._830 or 1423823_._4_._peg_._856 or 1423823_._4_._peg_._857)

64. Dipeptide transport via ABC system (gly-asn) (rxn05546_c), EC 3.A.1.5.-
   H2O [cytosol] + ATP [cytosol] + gly-asn-L [extracellular] → ADP [cytosol] + Phosphate [cytosol] + H+ [cytosol] + gly-asn-L [cytosol]
   Genes: (1423823_._4_._peg_._1804 or 1423823_._4_._peg_._833) or (1423823_._4_._peg_._1802 or 1423823_._4_._peg_._831) or (1423823_._4_._peg_._1803 or 1423823_._4_._peg_._834) or (1423823_._4_._peg_._1111 or 1423823_._4_._peg_._1119 or 1423823_._4_._peg_._1749 or 1423823_._4_._peg_._1793 or 1423823_._4_._peg_._1794 or 1423823_._4_._peg_._1795 or 1423823_._4_._peg_._1796 or 1423823_._4_._peg_._1797 or 1423823_._4_._peg_._1798 or 1423823_._4_._peg_._1800 or 1423823_._4_._peg_._1898 or 1423823_._4_._peg_._1953 or 1423823_._4_._peg_._201 or 1423823_._4_._peg_._202 or 1423823_._4_._peg_._203 or 1423823_._4_._peg_._204 or 1423823_._4_._peg_._297 or 1423823_._4_._peg_._427 or 1423823_._4_._peg_._428 or 1423823_._4_._peg_._829 or 1423823_._4_._peg_._830 or 1423823_._4_._peg_._856 or 1423823_._4_._peg_._857)

65. Potassium uptake (rxn05206_c), EC 1.A.1.-.-
   K+ [extracellular] ⇌ K+ [cytosol]
   Genes: 1423823_._4_._peg_._1023

66. oligopeptide-transporting ATPase (rxn05543_c), EC 3.6.3.23, 3.A.1.5.-
   H2O [cytosol] + ATP [cytosol] + Ala-His [extracellular] → ADP [cytosol] + Phosphate [cytosol] + H+ [cytosol] + Ala-His [cytosol]
   Genes: (1423823_._4_._peg_._1804 or 1423823_._4_._peg_._833) or (1423823_._4_._peg_._1802 or 1423823_._4_._peg_._831) or (1423823_._4_._peg_._1803 or 1423823_._4_._peg_._834) or (1423823_._4_._peg_._1111 or 1423823_._4_._peg_._1119 or 1423823_._4_._peg_._1749 or 1423823_._4_._peg_._1793 or 1423823_._4_._peg_._1794 or 1423823_._4_._peg_._1795 or 1423823_._4_._peg_._1796 or 1423823_._4_._peg_._1797 or 1423823_._4_._peg_._1798 or 1423823_._4_._peg_._1800 or 1423823_._4_._peg_._1898 or 1423823_._4_._peg_._1953 or 1423823_._4_._peg_._201 or 1423823_._4_._peg_._202 or 1423823_._4_._peg_._203 or 1423823_._4_._peg_._204 or 1423823_._4_._peg_._297 or 1423823_._4_._peg_._427 or 1423823_._4_._peg_._428 or 1423823_._4_._peg_._829 or 1423823_._4_._peg_._830 or 1423823_._4_._peg_._856 or 1423823_._4_._peg_._857)

67. thiamine transport via ABC system (rxn05177_c), EC 7.6.2.p
   H2O [cytosol] + ATP [cytosol] + Thiamin [extracellular] → ADP [cytosol] + Phosphate [cytosol] + H+ [cytosol] + Thiamin [cytosol]
   Genes: 1423823_._4_._peg_._1698 and 1423823_._4_._peg_._1699

68. CO2 transporter via diffusion (rxn05467_c)
   CO2 [extracellular] ⇌ CO2 [cytosol]

69. Guanosine ion-coupled transport (rxn05204_c)
   H+ [extracellular] + Guanosine [extracellular] → H+ [cytosol] + Guanosine [cytosol]

70. NADP transporter (rxn13360_c)
   NADP [extracellular] → NADP [cytosol]

71. folate transport via proton simport (rxn05255_c)
   H+ [extracellular] + Folate [extracellular] → H+ [cytosol] + Folate [cytosol]

72. Branched chain amino acid:H+ symporter (Isoleucine) (rxn05244_c)
   H+ [extracellular] + L-Isoleucine [extracellular] → H+ [cytosol] + L-Isoleucine [cytosol]

73. Transport of putrescine, extracellular (rxn05687_c)
   H+ [extracellular] + Putrescine [extracellular] → H+ [cytosol] + Putrescine [cytosol]

74. manganese transport in via proton symport (rxn05618_c), EC 2.A.55.-.-
   Mn2+ [extracellular] + H+ [extracellular] → Mn2+ [cytosol] + H+ [cytosol]

75. CoA transporter (rxn10832_c)
   CoA [extracellular] → CoA [cytosol]

76. spermidine transport via ABC system (rxn05175_c), EC 3.6.3.31
   H2O [cytosol] + ATP [cytosol] + Spermidine [extracellular] → ADP [cytosol] + Phosphate [cytosol] + H+ [cytosol] + Spermidine [cytosol]

77. Heme transport via ABC system (rxn05148_c)
   H2O [cytosol] + ATP [cytosol] + Heme [extracellular] → ADP [cytosol] + Phosphate [cytosol] + Heme [cytosol] + H+ [cytosol]

78. NADH dehydrogenase (demethylmenaquinone-8 & 2.8 protons) (rxn10124_c), EC 1.6.5.3
   NAD [cytosol] + 2.8 H+ [extracellular] + 2-Demethylmenaquinol 8 [cytosol] → NADH [cytosol] + 3.8 H+ [cytosol] + 2-Demethylmenaquinone 8 [cytosol]

79. sulfate transport in via proton symport (rxn05651_c), EC 2.A.53.-.-
   Sulfate [extracellular] + H+ [extracellular] → Sulfate [cytosol] + H+ [cytosol]

80. calcium transport in/out via proton antiporter (rxn05514_c), EC 2.A.19.-.-
   Ca2+ [extracellular] + H+ [cytosol] → Ca2+ [cytosol] + H+ [extracellular]

81. L-tryptophan transport in via proton symport (rxn05663_c), EC 2.A.3.1.-
   L-Tryptophan [extracellular] + H+ [extracellular] → L-Tryptophan [cytosol] + H+ [cytosol]

82. ARGt2 (rxn05303_c)
   L-Arginine [extracellular] + H+ [extracellular] → L-Arginine [cytosol] + H+ [cytosol]

83. chlorideion transport out via diffusion (rxn10473_c)
   Cl- [extracellular] → Cl- [cytosol]

84. M-diaminopimelic acid ABC transport (rxn10145_c), EC 7.4.2.-
   H2O [cytosol] + ATP [cytosol] + meso-2,6-Diaminopimelate [extracellular] → ADP [cytosol] + Phosphate [cytosol] + H+ [cytosol] + meso-2,6-Diaminopimelate [cytosol]

85. L-lysine reversible transport via proton symport (rxn09674_c)
   L-Lysine [extracellular] + H+ [extracellular] → L-Lysine [cytosol] + H+ [cytosol]

86. L-valine transport in via proton symport (rxn05669_c)
   H+ [extracellular] + L-Valine [extracellular] → H+ [cytosol] + L-Valine [cytosol]

87. Octadecanoate transport via proton symport (rxn10161_c)
   H+ [extracellular] + ocdca [extracellular] → H+ [cytosol] + ocdca [cytosol]

88. Menaquinone transport (rxn12664_c)
   Menaquinone 7 [extracellular] → Menaquinone 7 [cytosol]

89. Copper transport via ABC system (rxn10481_c)
   H2O [cytosol] + ATP [cytosol] + Cu2+ [extracellular] → ADP [cytosol] + Phosphate [cytosol] + Cu2+ [cytosol] + H+ [cytosol]
   Genes: 1423823_._4_._peg_._1454 or 1423823_._4_._peg_._173

90. Copper-transporting ATPase (rxn05528_c), EC 3.6.3.-, 3.6.3.4, 3.A.3.-.-
   H2O [cytosol] + ATP [cytosol] + Cu2+ [cytosol] → ADP [cytosol] + Phosphate [cytosol] + Cu2+ [extracellular] + H+ [cytosol]
   Genes: 1423823_._4_._peg_._1454 or 1423823_._4_._peg_._173

91. Mg2+-importing ATPase (rxn10571_c), EC 3.6.3.2, 7.2.2.m
   H2O [cytosol] + ATP [cytosol] + Mg [extracellular] → ADP [cytosol] + Phosphate [cytosol] + H+ [cytosol] + Mg [cytosol]

92. magnesium transport in/out via permease (no H+) (rxn05616_c), EC 1.A.35.-.-
   Mg [cytosol] ⇌ Mg [extracellular]
   Genes: 1423823_._4_._peg_._1255